# Inositol phosphate metabolism - Achromobacter sp. AONIH1
KEGG pathway achr00562
Organism: Achromobacter sp. AONIH1 (Prokaryotes > Bacteria > Betaproteobacteria > Achromobacter)
Projected from a reference pathway through KEGG orthologs, so not all of it need apply to this organism.
Class: Metabolism > Carbohydrate metabolism

## Reactions
* 1D-myo-Inositol 3-phosphate => myo-Inositol. 1D-myo-Inositol 3-phosphate + H2O <=> myo-Inositol + Orthophosphate (R01187, EC 3.1.3.25). Catalysed by myo-inositol-1(or 4)-monophosphatase: C2U31_08895, C2U31_26415.
* 1-Phosphatidyl-D-myo-inositol => Inositol 1-phosphate. 1-Phosphatidyl-D-myo-inositol + H2O <=> Inositol 1-phosphate + 1,2-Diacyl-sn-glycerol (R03332, EC 3.1.4.3). Catalysed by phospholipase C: C2U31_12600, C2U31_17745, C2U31_15710.
* Inositol 1-phosphate => myo-Inositol. Inositol 1-phosphate + H2O <=> myo-Inositol + Orthophosphate (R01185, EC 3.1.3.25). Catalysed by myo-inositol-1(or 4)-monophosphatase: C2U31_08895, C2U31_26415.
* 3-Oxopropanoate => Acetyl-CoA. 3-Oxopropanoate + CoA + NAD+ <=> Acetyl-CoA + CO2 + NADH + H+ (R00705, EC 1.2.1.18, 1.2.1.27). Catalysed by malonate-semialdehyde dehydrogenase (acetylating) / methylmalonate-semialdehyde dehydrogenase: mmsA (C2U31_13155), mmsA (C2U31_00325), mmsA (C2U31_02380).
* 3-Oxopropanoate => Acetyl-CoA. 3-Oxopropanoate + CoA + NADP+ <=> Acetyl-CoA + CO2 + NADPH + H+ (R00706, EC 1.2.1.18). Catalysed by malonate-semialdehyde dehydrogenase (acetylating) / methylmalonate-semialdehyde dehydrogenase: mmsA.
* Glycerone phosphate => D-Glyceraldehyde 3-phosphate. D-Glyceraldehyde 3-phosphate <=> Glycerone phosphate (R01015, EC 5.3.1.1). Catalysed by triosephosphate isomerase (TIM): C2U31_11790.
* myo-Inositol 4-phosphate => myo-Inositol. myo-Inositol 4-phosphate + H2O <=> myo-Inositol + Orthophosphate (R01186, EC 3.1.3.25). Catalysed by myo-inositol-1(or 4)-monophosphatase: C2U31_08895, C2U31_26415.
